One subsystem of KBase model GCF_000018545.1, a genome-scale metabolic model of Sinorhizobium fredii NGR234: 3 reactions and 8 genes.
The model file names no subsystems; reactions are grouped by the subsystem or pathway that their identifiers have in BiGG, VMH, KEGG or MetaCyc, so a group may be only a fragment of its pathway.

1. Sedoheptulose 1,7-bisphosphate D-glyceraldehyde-3-phosphate-lyase, EC 4.1.2.-, 4.1.2.13
   Sedoheptulose 1,7-bisphosphate ⇌ Glycerone-phosphate + D-Erythrose4-phosphate  (cytosol)
   Genes: (NGR_c06590 and NGR_b13730) or NGR_c28100

2. D-Fructose 6-phosphate:D-glyceraldehyde-3-phosphate glycolaldehyde transferase, EC 2.2.1.1
   D-fructose-6-phosphate + Glyceraldehyde3-phosphate ⇌ D-Xylulose5-phosphate + D-Erythrose4-phosphate  (cytosol)
   Genes: (NGR_c28060 and NGR_c06570) or NGR_a02450 or NGR_a02440

3. D-fructose-6-phosphate D-erythrose-4-phosphate-lyase (adding phosphate; acetyl-phosphate-forming), EC 4.1.2.22
   Phosphate + D-fructose-6-phosphate → H2O + Acetylphosphate + D-Erythrose4-phosphate  (cytosol)
   Genes: NGR_c05700

Genes: NGR_c06590, NGR_b13730, NGR_c28100, NGR_c05700, NGR_c28060, NGR_c06570, NGR_a02450, NGR_a02440

Subsystem: Carbon fixation in photosynthetic organisms